# Cardiolipin Biosynthesis CL(15:0/18:2(9Z,11Z)/18:2(9Z,11Z)/22:0) (SMP0662427)

Organism: Rattus norvegicus
Category: Metabolite Pathway / Metabolic
Propagated by homology from SMP0221911

## Summary
Cardiolipin (CL) is an important component of the inner mitochondrial membrane where it constitutes about 20% of the total lipid composition. It is essential for the optimal function of numerous enzymes that are involved in mitochondrial energy metabolism (Wikipedia). Cardiolipin biosynthesis occurs mainly in the mitochondria, but there also exists an alternative synthesis route for CDP-diacylglycerol that takes place in the endoplasmic reticulum. This second route may supplement this pathway. All membrane-localized enzymes are coloured dark green in the image. First, dihydroxyacetone phosphate (or glycerone phosphate) from glycolysis is used by the cytosolic enzyme glycerol-3-phosphate dehydrogenase [NAD(+)] to synthesize sn-glycerol 3-phosphate. Second, the mitochondrial outer membrane enzyme glycerol-3-phosphate acyltransferase esterifies an acyl-group to the sn-1 position of sn-glycerol 3-phosphate to form 1-acyl-sn-glycerol 3-phosphate (lysophosphatidic acid or LPA). Third, the enzyme 1-acyl-sn-glycerol-3-phosphate acyltransferase converts LPA into phosphatidic acid (PA or 1,2-diacyl-sn-glycerol 3-phosphate) by esterifying an acyl-group to the sn-2 position of the glycerol backbone. PA is then transferred to the inner mitochondrial membrane to continue cardiolipin synthesis. Fourth, magnesium-dependent phosphatidate cytidylyltransferase catalyzes the conversion of PA into CDP-diacylglycerol. Fifth, CDP-diacylglycerol--glycerol-3-phosphate 3-phosphatidyltransferase synthesizes phosphatidylglycerophosphate (PGP). Sixth, phosphatidylglycerophosphatase and protein-tyrosine phosphatase dephosphorylates PGP to form phosphatidylglycerol (PG). Last, cardiolipin synthase catalyzes the synthesis of cardiolipin by transferring a phosphatidyl group from a second CDP-diacylglycerol to PG. It requires a divalent metal cation cofactor.

## References
PMID 15057822, PMID 22673903, PMID 15489334, PMID 15632090